EcuniculiEC1 (maureencarey/paradigm): Nucleotides
Organism: an organism or community that the file does not name
4 reactions and 4 genes.
The model file names no subsystems; reactions are grouped by the subsystem or pathway that their identifiers have in BiGG, VMH, KEGG or MetaCyc, so a group may be only a fragment of its pathway.

1. Sulfate adenylyltransferase, EC 2.7.7.4
   ATP + H+ + Sulfate → Adenosine 5'-phosphosulfate + Diphosphate  (cytosol)
   Genes: AEWD_041060-t26_1-p1 or AEWD_090070-t26_1-p1

2. Nucleoside-diphosphate kinase (ATP dIDP), EC 2.7.4.6
   ATP + DIDP; 2'-deoxyinosine-5'-diphosphate(3-) → ADP + DITP(4-)  (cytosol)
   Genes: AEWD_061540-t26_1-p1

3. Adenylate kinase (d form)
   DAMP + DATP → 2 DADP  (cytosol)
   Genes: AEWD_060600-t26_1-p1

4. Dinucleosidetriphosphatase, EC 3.6.1.29
   P1,P3-Bis(5'-adenosyl) triphosphate + H2O → ADP + AMP + 2 H+  (cytosol)